Purine metabolism in Acinetobacter baumannii strain 470.1822
Subsystem of iCN718 strain model 470.1822, a genome-scale metabolic model of Acinetobacter baumannii strain 470.1822. It holds 41 reactions and 26 genes.

1. 5'-nucleotidase (AMP) (NTD7), EC 3.1.3.5
   AMP C10H12N5O7P + H2O → Adenosine + Phosphate  (cytosol)
   Genes: ABAYE1047 or ABAYE1886

2. Adenosine deaminase (ADA), EC 3.5.4.4
   Adenosine + H2O + H+ → Inosine + Ammonium  (cytosol)
   Genes: ABAYE2601 or ABAYE3101

3. 5'-nucleotidase (dAMP) (NTD6), EC 3.1.3.5, 3.1.3.89
   DAMP C10H12N5O6P + H2O ⇌ Deoxyadenosine + Phosphate  (cytosol)
   Genes: ABAYE1047 or ABAYE1886

4. Deoxyadenosine deaminase (DADA), EC 3.5.4.4
   Deoxyadenosine + H2O + H+ ⇌ Deoxyinosine + Ammonium  (cytosol)
   Genes: ABAYE2601 or ABAYE3101

5. Nucleoside diphosphate kinase  ATPIDP (NDPK9), EC 2.7.4.6
   ATP C10H12N5O13P3 + IDP C10H11N4O11P2 ⇌ ADP C10H12N5O10P2 + ITP C10H11N4O14P3  (cytosol)
   Genes: ABAYE3267

6. Nucleoside triphosphate pyrophosphorylase (itp) (NTPP9), EC 3.6.1.-, 3.6.1.8, 3.6.1.9
   H2O + ITP C10H11N4O14P3 → H+ + IMP + Diphosphate  (cytosol)
   Genes: ABAYE3179

7. 5'-nucleotidase (IMP) (NTD11), EC 3.1.3.5, 3.1.3.99
   H2O + IMP → Inosine + Phosphate  (cytosol)
   Genes: ABAYE1047 or ABAYE1886

8. Nucleoside-diphosphate kinase (ATP dIDP) (NDPK10), EC 2.7.4.6
   ATP C10H12N5O13P3 + DIDP; 2'-deoxyinosine-5'-diphosphate(3-) ⇌ ADP C10H12N5O10P2 + DITP(4-)  (cytosol)
   Genes: ABAYE3267

9. Nucleoside triphosphate pyrophosphorylase (ditp) (NTPP10), EC 3.6.1.-, 3.6.1.66
   DITP(4-) + H2O → DIMP C10H12N4O7P + H+ + Diphosphate  (cytosol)
   Genes: ABAYE3179

10. GTP diphosphokinase (GTPDPK), EC 2.7.6.5
   ATP C10H12N5O13P3 + GTP C10H12N5O14P3 → AMP C10H12N5O7P + Guanosine 3'-diphosphate 5'-triphosphate + H+  (cytosol)
   Genes: ABAYE3181

11. Guanosine-3',5'-bis(diphosphate) 3'-diphosphatase (PPGPPDP), EC 3.1.7.2
   H2O + Guanosine 3',5'-bis(diphosphate) ⇌ GDP C10H12N5O11P2 + Diphosphate  (cytosol)
   Genes: ABAYE0310

12. Adenylate kinase (ADK1), EC 2.7.4.3
   AMP C10H12N5O7P + ATP C10H12N5O13P3 ⇌ 2 ADP C10H12N5O10P2  (cytosol)
   Genes: ABAYE2767

13. Ribonucleoside-diphosphate reductase (ADP) (RNDR1), EC 1.17.4.1
   ADP C10H12N5O10P2 + Reduced thioredoxin → DADP C10H12N5O9P2 + H2O + Oxidized thioredoxin  (cytosol)
   Genes: ABAYE3065 and ABAYE3067

14. Nucleoside-diphosphate kinase (ATP:dADP) (NDPK8), EC 2.7.4.6
   ATP C10H12N5O13P3 + DADP C10H12N5O9P2 ⇌ ADP C10H12N5O10P2 + DATP C10H12N5O12P3  (cytosol)
   Genes: ABAYE3267

15. Guanylate kinase  GMPdATP (GK2), EC 2.7.4.8
   DATP C10H12N5O12P3 + GMP C10H12N5O8P ⇌ DADP C10H12N5O9P2 + GDP C10H12N5O11P2  (cytosol)
   Genes: ABAYE0312

16. Deoxyadenylate kinase (DADK), EC 2.7.4.11, 2.7.4.13, 2.7.4.3
   ATP C10H12N5O13P3 + DAMP C10H12N5O6P ⇌ ADP C10H12N5O10P2 + DADP C10H12N5O9P2  (cytosol)
   Genes: ABAYE2767

17. Nucleoside-diphosphate kinase (ATP:GDP) (NDPK1), EC 2.7.4.6
   ATP C10H12N5O13P3 + GDP C10H12N5O11P2 ⇌ ADP C10H12N5O10P2 + GTP C10H12N5O14P3  (cytosol)
   Genes: ABAYE3267

18. Ribonucleoside-diphosphate reductase (GDP) (RNDR2), EC 1.17.4.1
   GDP C10H12N5O11P2 + Reduced thioredoxin → DGDP C10H12N5O10P2 + H2O + Oxidized thioredoxin  (cytosol)
   Genes: ABAYE3065 and ABAYE3067

19. Deoxyguanylate kinase (dGMP:ATP) (DGK1), EC 2.7.4.12, 2.7.4.13, 2.7.4.8
   ATP C10H12N5O13P3 + DGMP C10H12N5O7P ⇌ ADP C10H12N5O10P2 + DGDP C10H12N5O10P2  (cytosol)
   Genes: ABAYE0312

20. Nucleoside-diphosphate kinase (ATP:dGDP) (NDPK5), EC 2.7.4.6
   ATP C10H12N5O13P3 + DGDP C10H12N5O10P2 ⇌ ADP C10H12N5O10P2 + DGTP C10H12N5O13P3  (cytosol)
   Genes: ABAYE3267

21. Nucleoside triphosphate tripolyhydrolase (NTPTP1), EC 3.1.5.1
   DGTP C10H12N5O13P3 + H2O → Deoxyguanosine + Inorganic triphosphate  (cytosol)
   Genes: ABAYE0911

22. 5'-nucleotidase (dGMP) (NTD8), EC 3.1.3.5, 3.1.3.89
   DGMP C10H12N5O7P + H2O ⇌ Deoxyguanosine + Phosphate  (cytosol)
   Genes: ABAYE1047 or ABAYE1886

23. Nucleoside triphosphate pyrophosphorylase (dgtp) (NTPP1), EC 3.6.1.-, 3.6.1.19, 3.6.1.9
   DGTP C10H12N5O13P3 + H2O → DGMP C10H12N5O7P + H+ + Diphosphate  (cytosol)
   Genes: ABAYE3179

24. ADPribose diphosphatase (ADPRDP), EC 3.6.1.13
   ADPribose C15H21N5O14P2 + H2O → AMP C10H12N5O7P + 2 H+ + Alpha-D-Ribose 5-phosphate  (cytosol)
   Genes: ABAYE3519

25. Phosphoribosylpyrophosphate synthetase (PRPPS), EC 2.7.6.1
   ATP C10H12N5O13P3 + Alpha-D-Ribose 5-phosphate ⇌ AMP C10H12N5O7P + H+ + 5-Phospho-alpha-D-ribose 1-diphosphate  (cytosol)
   Genes: ABAYE1789 or ABAYE2981

26. Hypoxanthine phosphoribosyltransferase (Hypoxanthine) (HXPRT), EC 2.4.2.8
   Hypoxanthine + 5-Phospho-alpha-D-ribose 1-diphosphate → IMP + Diphosphate  (cytosol)
   Genes: ABAYE3887

27. Xanthine phosphoribosyltransferase (XPPT), EC 2.4.2.22, 2.4.2.8
   5-Phospho-alpha-D-ribose 1-diphosphate + Xanthine → Diphosphate + Xanthosine 5'-phosphate  (cytosol)
   Genes: ABAYE3887

28. 5'-nucleotidase (XMP) (NTD10), EC 3.1.3.5
   H2O + Xanthosine 5'-phosphate → Phosphate + Xanthosine  (cytosol)
   Genes: ABAYE1047 or ABAYE1886

29. Adenine phosphoribosyltransferase (ADPT), EC 2.4.2.7, 2.4.2.8
   Adenine + 5-Phospho-alpha-D-ribose 1-diphosphate ⇌ AMP C10H12N5O7P + Diphosphate  (cytosol)
   Genes: ABAYE3887

30. Ap4A hydrolase (AP4AH), EC 3.6.1.41
   P1,P4-Bis(5'-adenosyl) tetraphosphate + H2O → 2 ADP C10H12N5O10P2 + 2 H+  (cytosol)
   Genes: ABAYE0491

31. Hypoxanthine dehydrogenase (HXAND), EC 1.17.1.4
   H2O + Hypoxanthine + NAD+ ⇌ H+ + NADH + Xanthine  (cytosol)
   Genes: ABAYE1114 and ABAYE1115

32. Xanthine dehydrogenase (XAND), EC 1.17.1.4
   H2O + NAD+ + Xanthine ⇌ H+ + NADH + Urate C5H4N4O3  (cytosol)
   Genes: ABAYE1114 and ABAYE1115

33. Guanine deaminase (GUAD), EC 3.5.4.3
   Guanine + H2O + H+ ⇌ Ammonium + Xanthine  (cytosol)
   Genes: ABAYE3885

34. Polyphosphate phosphohydrolase (PPPPH)
   Guanosine 3,5-bis(diphosphate) + H+ + Phosphate → Guanosine 3'-diphosphate 5'-triphosphate + H2O  (cytosol)
   Genes: ABAYE3154

35. Nucleoside triphosphate pyrophosphorylase (gtp) (NTPP2), EC 3.6.1.-, 3.6.1.8, 3.6.1.9
   GTP C10H12N5O14P3 + H2O → GMP C10H12N5O8P + H+ + Diphosphate  (cytosol)
   Genes: ABAYE3179

36. 5'-nucleotidase (GMP) (NTD9), EC 3.1.3.5
   GMP C10H12N5O8P + H2O → Guanosine + Phosphate  (cytosol)
   Genes: ABAYE1047 or ABAYE1886

37. Nucleoside triphosphate pyrophosphorylase (xtp) (NTPP11), EC 3.6.1.-, 3.6.1.66
   H2O + XTP → H+ + Diphosphate + Xanthosine 5'-phosphate  (cytosol)
   Genes: ABAYE3179

38. Phosphoribosylaminoimidazole carboxylase (AIRCr), EC 4.1.1.21
   5-amino-1-(5-phospho-D-ribosyl)imidazole + CO2 ⇌ 5-amino-1-(5-phospho-D-ribosyl)imidazole-4-carboxylate + H+  (cytosol)
   Genes: ABAYE1027

39. ATPB
   ATP C10H12N5O13P3 → ADP C10H12N5O10P2 + Phosphate  (cytosol)
   Genes: ABAYE3296

40. ATAH_1
   Allantoate + H2O + H+ ⇌ (-)-Ureidoglycolate + Urea CH4N2O  (cytosol)
   Genes: ABAYE2292

41. Ureidoglycolate hydrolase (UGLYCH), EC 3.5.1.116, 3.5.3.19
   H2O + 2 H+ + (-)-Ureidoglycolate → CO2 + Glyoxylate + 2 Ammonium  (cytosol)
   Genes: ABAYE0127